A KEGG organism pathway
Organism: Bacillus anthracis A0248 (Prokaryotes > Bacteria > Bacilli > Bacillus)
The steps and any description are KEGG's general ones. This genome's genes are matched to them by orthology.

Reactions:
* UDP-glucose <=> UDP-glucuronate. UDP-glucose + H2O + 2 NAD+ <=> UDP-glucuronate + 2 NADH + 2 H+ (R00286, EC 1.1.1.22). Catalysed by UDPglucose 6-dehydrogenase: ugd (BAA_5462), BAA_A0129.
* D-Glucose 1-phosphate => UDP-glucose. UTP + D-Glucose 1-phosphate <=> Diphosphate + UDP-glucose (R00289, EC 2.7.7.9). Catalysed by UTP--glucose-1-phosphate uridylyltransferase: gtaB (BAA_5188), BAA_A0128.
* D-Ribulose 5-phosphate <=> D-Xylulose 5-phosphate (R01529, EC 5.1.3.1). Catalysed by ribulose-phosphate 3-epimerase: rpe (BAA_4022).
* D-Ribulose 1-phosphate <=> Glycerone phosphate + Glycolaldehyde (R12696, EC 4.1.2.17). Catalysed by L-fuculose-phosphate aldolase: BAA_0405.

This pathway is Pentose and glucuronate interconversions - Bacillus anthracis A0248.
KEGG pathway bai00040
Class: Metabolism > Carbohydrate metabolism
